One subsystem of KBase model GCF_000145035.1, a genome-scale metabolic model of Butyrivibrio proteoclasticus B316: 9 reactions and 6 genes.
The model file names no subsystems; reactions are grouped by the subsystem or pathway that their identifiers have in BiGG, VMH, KEGG or MetaCyc, so a group may be only a fragment of its pathway.

1. LL-2,6-Diaminoheptanedioate 2-epimerase, EC 5.1.1.7
   LL-2,6-Diaminopimelate <=> meso-2,6-Diaminopimelate  (cytosol)
   Genes: BPR_RS12075
   KEGG R02735

2. UDP-N-acetylmuramoyl-L-alanyl-D-glutamate:(L)-meso-2,6-diaminoheptanedioate gamma-ligase (ADP-forming), EC 6.3.2.13
   ATP + meso-2,6-Diaminopimelate + UDP-N-acetylmuramoyl-L-alanyl-D-glutamate => ADP + Phosphate + H+ + UDP-N-acetylmuramoyl-L-alanyl-D-gamma-glutamyl-meso-2-6-diaminopimelate  (cytosol)
   Genes: BPR_RS10110
   KEGG R02788

3. UDP-N-acetylmuramoyl-L-alanyl-D-glutamyl-meso-2,6-diaminoheptanedioate:D-alanyl-D-alanine ligase(ADP-forming), EC 6.3.2.10, 6.3.2.15
   ATP + Ala-Ala + UDP-N-acetylmuramoyl-L-alanyl-D-gamma-glutamyl-meso-2-6-diaminopimelate => ADP + Phosphate + H+ + UDP-N-acetylmuramoyl-L-alanyl-D-glutamyl-6-carboxy-L-lysyl-D-alanyl- D-alanine  (cytosol)
   KEGG R04617

4. meso-2,6-diaminoheptanedioate:NADP+ oxidoreductase (deaminating), EC 1.4.1.16
   H2O + NADP + meso-2,6-Diaminopimelate <=> NADPH + NH3 + H+ + L-2-Amino-6-oxopimelate  (cytosol)
   Genes: BPR_RS01555
   KEGG R02755

5. rxn03012, EC 3.5.99.-
   L-2-Amino-6-oxopimelate <=> H2O + H+ + tetrahydrodipicolinate  (cytosol)
   KEGG R04336

6. Acetyl-CoA:L-2,3,4,5-tetrahydrodipicolinate N2-acetyltransferase, EC 2.3.1.89
   H2O + Acetyl-CoA + tetrahydrodipicolinate <=> CoA + L-2-Acetamido-6-oxopimelate  (cytosol)
   Genes: BPR_RS01995
   KEGG R04364

7. meso-2,6-diaminoheptanedioate carboxy-lyase (L-lysine-forming), EC 4.1.1.20
   H+ + meso-2,6-Diaminopimelate => CO2 + L-Lysine  (cytosol)
   Genes: BPR_RS06340
   KEGG R00451

8. LL-2,6-diaminoheptanedioate:2-oxoglutarate aminotransferase, EC 2.6.1.83
   2-Oxoglutarate + LL-2,6-Diaminopimelate => H2O + L-Glutamate + H+ + tetrahydrodipicolinate  (cytosol)
   Genes: BPR_RS11785
   KEGG R07613

9. 2,3,4,5-Tetrahydrodipicolinate:NADP+ oxidoreductase, EC 1.3.1.26
   NADPH + H+ + Dihydrodipicolinate => NADP + tetrahydrodipicolinate  (cytosol)
   KEGG R04199

Subsystem: Lysine biosynthesis